Pathway: Pentose and glucuronate interconversions - Listeria ivanovii subsp. londoniensis WSLC 30167
KEGG pathway lia00040
Organism: Listeria ivanovii subsp. londoniensis WSLC 30167 (Prokaryotes > Bacteria > Bacilli > Listeria)
The steps and any description are KEGG's general ones. This genome's genes are matched to them by orthology.
Class: Metabolism > Carbohydrate metabolism

Reactions:
  Xylitol <=> D-Xylulose. Xylitol + NAD+ <=> D-Xylulose + NADH + H+ (R01896, EC 1.1.1.14). Catalysed by L-iditol 2-dehydrogenase: JL58_13820, JL58_13825.
  D-Xylulose <=> D-Xylulose 5-phosphate. ATP + D-Xylulose <=> ADP + D-Xylulose 5-phosphate (R01639, EC 2.7.1.17). Catalysed by xylulokinase: JL58_02835.
  D-Glucose 1-phosphate => UDP-glucose. UTP + D-Glucose 1-phosphate <=> Diphosphate + UDP-glucose (R00289, EC 2.7.7.9). Catalysed by UTP--glucose-1-phosphate uridylyltransferase: JL58_05670.
  D-Xylose <=> D-Xylulose (R01432, EC 5.3.1.5). Catalysed by xylose isomerase: JL58_02830, JL58_02860.
  D-Ribulose 5-phosphate <=> D-Xylulose 5-phosphate (R01529, EC 5.1.3.1). Catalysed by ribulose-phosphate 3-epimerase: JL58_03770, JL58_09675, JL58_13795, JL58_13805.
  D-Ribitol 5-phosphate <=> D-Ribulose 5-phosphate. D-Ribitol 5-phosphate + NADP+ <=> D-Ribulose 5-phosphate + NADPH + H+ (R01525, EC 1.1.1.405). Catalysed by ribitol-5-phosphate 2-dehydrogenase (NADP+): JL58_05685.
  D-Ribulose 1-phosphate <=> Glycerone phosphate + Glycolaldehyde (R12696, EC 4.1.2.17). Catalysed by L-fuculose-phosphate aldolase: JL58_11135.
  L-Arabinose <=> L-Ribulose (R01761, EC 5.3.1.4). Catalysed by L-arabinose isomerase: JL58_02725.
  L-Ribulose 5-phosphate <=> D-Xylulose 5-phosphate (R05850, EC 5.1.3.4). Catalysed by L-ribulose-5-phosphate 4-epimerase: araD (JL58_02720).
  D-Ribitol 5-phosphate <=> CDP-ribitol. CTP + D-Ribitol 5-phosphate <=> Diphosphate + CDP-ribitol (R02921, EC 2.7.7.40). Catalysed by D-ribitol-5-phosphate cytidylyltransferase: JL58_05680.
